Starch and sucrose metabolism in Lactobacillus sp. UMNPBX6
Subsystem of Lactobacillus sp. UMNPBX6 (Tjmoutinho/Lactobacillus), a genome-scale metabolic model of Lactobacillus sp. UMNPBX6. It holds 9 reactions and 9 genes.
The model file names no subsystems; reactions are grouped by the subsystem or pathway that their identifiers have in BiGG, VMH, KEGG or MetaCyc, so a group may be only a fragment of its pathway.

1. alpha,alpha-Trehalose:orthophosphate beta-D-glucosyltransferase (rxn01966_c), EC 2.4.1.64
   Phosphate + TRHL <=> D-Glucose + beta-D-Glucose 1-phosphate  (cytosol)
   Genes: 2042041_._3_._peg_._645

2. Maltose:phosphate 1-beta-D-glucosyltransferase (rxn01132_c), EC 2.4.1.8
   Phosphate + Maltose <=> D-Glucose + beta-D-Glucose 1-phosphate  (cytosol)
   Genes: 2042041_._3_._peg_._645

3. alpha,alpha-Trehalose-6-phosphate phosphoglucohydrolase (rxn00606_c), EC 3.2.1.122, 3.2.1.93
   H2O + Trehalose 6-phosphate <=> D-Glucose + D-glucose-6-phosphate  (cytosol)
   Genes: 2042041_._3_._peg_._1000

4. Maltodextrin glucosidase (maltotriose) (rxn05746_c), EC 2.4.1.8, 3.2.1.20
   H2O + Amylotriose <=> D-Glucose + Maltose  (cytosol)
   Genes: 2042041_._3_._peg_._643

5. maltose glucohydrolase (rxn00022_c), EC 3.2.1.20
   H2O + Maltose => 2 D-Glucose  (cytosol)
   Genes: 2042041_._3_._peg_._643 or 2042041_._3_._peg_._1313

6. beta-D-Glucose 1-phosphate 1,6-phosphomutase (rxn01967_c), EC 5.4.2.6
   beta-D-Glucose 1-phosphate <=> beta-D-Glucose 6-phosphate  (cytosol)
   Genes: 2042041_._3_._peg_._646 or 2042041_._3_._peg_._646

7. Maltose-6'-phosphate 6-phosphoglucohydrolase (rxn00607_c), EC 3.2.1.122
   H2O + maltose-6-phosphate => D-Glucose + D-glucose-6-phosphate  (cytosol)
   Genes: 2042041_._3_._peg_._4

8. sucrose:phosphate alpha-D-glucosyltransferase (rxn00577_c), EC 2.4.1.7
   Phosphate + Sucrose <=> D-Fructose + Glucose-1-phosphate  (cytosol)
   Genes: 2042041_._3_._peg_._1025 or 2042041_._3_._peg_._1490

9. 3-phospho-D-glyceroyl-phosphate:alpha-D-glucose-1-phosphate 6-phosphotransferase (rxn01215_c), EC 2.7.1.106
   H+ + Glucose-1-phosphate + 1,3-Bisphospho-D-glycerate <=> 3-Phosphoglycerate + alpha-D-glucose-1,6-biphosphate  (cytosol)
   Genes: 2042041_._3_._peg_._833

Genes: 2042041_._3_._peg_._643, 2042041_._3_._peg_._1313, 2042041_._3_._peg_._645, 2042041_._3_._peg_._833, 2042041_._3_._peg_._646, 2042041_._3_._peg_._1000, 2042041_._3_._peg_._4, 2042041_._3_._peg_._1025, 2042041_._3_._peg_._1490